Cardiolipin Biosynthesis CL(15:0/21:0/a-21:0/a-21:0) (PW305906)

Organism: Mus musculus
Category: Metabolic
Propagated by homology from PW223933

Summary
Cardiolipin (CL) is an important component of the inner mitochondrial membrane where it constitutes about 20% of the total lipid composition. It is essential for the optimal function of numerous enzymes that are involved in mitochondrial energy metabolism (Wikipedia). Cardiolipin biosynthesis occurs mainly in the mitochondria, but there also exists an alternative synthesis route for CDP-diacylglycerol that takes place in the endoplasmic reticulum. This second route may supplement this pathway. All membrane-localized enzymes are coloured dark green in the image. First, dihydroxyacetone phosphate (or glycerone phosphate) from glycolysis is used by the cytosolic enzyme glycerol-3-phosphate dehydrogenase [NAD(+)] to synthesize sn-glycerol 3-phosphate. Second, the mitochondrial outer membrane enzyme glycerol-3-phosphate acyltransferase esterifies an acyl-group to the sn-1 position of sn-glycerol 3-phosphate to form 1-acyl-sn-glycerol 3-phosphate (lysophosphatidic acid or LPA). Third, the enzyme 1-acyl-sn-glycerol-3-phosphate acyltransferase converts LPA into phosphatidic acid (PA or 1,2-diacyl-sn-glycerol 3-phosphate) by esterifying an acyl-group to the sn-2 position of the glycerol backbone. PA is then transferred to the inner mitochondrial membrane to continue cardiolipin synthesis. Fourth, magnesium-dependent phosphatidate cytidylyltransferase catalyzes the conversion of PA into CDP-diacylglycerol. Fifth, CDP-diacylglycerol--glycerol-3-phosphate 3-phosphatidyltransferase synthesizes phosphatidylglycerophosphate (PGP). Sixth, phosphatidylglycerophosphatase and protein-tyrosine phosphatase dephosphorylates PGP to form phosphatidylglycerol (PG). Last, cardiolipin synthase catalyzes the synthesis of cardiolipin by transferring a phosphatidyl group from a second CDP-diacylglycerol to PG. It requires a divalent metal cation cofactor.

Reactions among these elements
1. Dihydroxyacetone phosphate + NADH => Glycerol 3-phosphate + NAD; catalysed by Glycerol-3-phosphate dehydrogenase [NAD(+)], cytoplasmic (Gpd1)
2. CDP-DG(15:0/15:0) + Glycerol 3-phosphate => PGP(15:0/15:0) + Cytidine monophosphate; catalysed by CDP-diacylglycerol--glycerol-3-phosphate 3-phosphatidyltransferase, mitochondrial

Proteins
Glycerol-3-phosphate dehydrogenase [NAD(+)], cytoplasmic (Gpd1, P13707); Glycerol-3-phosphate dehydrogenase [NAD(+)], cytoplasmic (Gpd1, Q5DTS5); 1-Acyl-sn-glycerol-3-phosphate acyltransferase epsilon (Agpat5, Q9D1E8); 1-acyl-sn-glycerol-3-phosphate acyltransferase epsilon (Agpat5, Q8CGN6); Phosphatidate cytidylyltransferase 2 (Cds2, Q99L43); Phosphatidate cytidylyltransferase 2 (Cds2, Q6NSU1); CDP-diacylglycerol--glycerol-3-phosphate 3-phosphatidyltransferase, mitochondrial (Pgs1, Q8BHF7); CDP-diacylglycerol--glycerol-3-phosphate 3-phosphatidyltransferase, mitochondrial (Pgs1, Q8R4R7); Phosphatidylglycerophosphatase and protein-tyrosine phosphatase 1 (Ptpmt1, Q66GT5); Phosphatidylglycerophosphatase and protein-tyrosine phosphatase 1 (Ptpmt1, Q9D622); Glycerol-3-phosphate acyltransferase; Cardiolipin synthase

Genes in the diagram
Gpam, Crls1

Metabolites
CDP-DG(15:0/15:0); Coenzyme A; Cytidine monophosphate; Cytidine triphosphate; Dihydroxyacetone phosphate; Glycerol 3-phosphate; Hydrogen Ion; LysoPA(15:0/0:0); NAD; NADH; Oleoyl-CoA; PA(15:0/15:0); PG(16:0/16:0); PGP(15:0/15:0); Phosphate; Pyrophosphate; Tetradecanoyl-CoA ; Water